Metabolic pathways - Carcharhinus amblyrhynchos (grey reef shark) (part 2 of 2)
KEGG pathway camb01100
Organism: Carcharhinus amblyrhynchos (grey reef shark)
The steps and any description are KEGG's general ones. This genome's genes are matched to them by orthology.
Only part of this genome's gene assignments is listed here.

Further reactions:
2,3-Bisphospho-D-glycerate <=> 3-Phospho-D-glycerate. 2,3-Bisphospho-D-glycerate + Protein histidine <=> 3-Phospho-D-glycerate + Protein N(tau)-phospho-L-histidine (R01516, EC 5.4.2.11). Catalysed by bisphosphoglycerate/phosphoglycerate mutase: bpgm.
GDP <=> GTP. GTP + Pyruvate <=> GDP + Phosphoenolpyruvate (R00430, EC 2.7.1.40). Catalysed by pyruvate kinase: pkma.
GTP <=> 3',5'-Cyclic GMP. GTP <=> 3',5'-Cyclic GMP + Diphosphate (R00434, EC 4.6.1.1). Catalysed by adenylate cyclase 5: adcy5 (145350313).
3',5'-Cyclic GMP <=> GMP. 3',5'-Cyclic GMP + H2O <=> GMP (R01234, EC 3.1.4.17, 3.1.4.35). Catalysed by rod cGMP-specific 3',5'-cyclic phosphodiesterase subunit alpha: pde6a (145351879); calcium/calmodulin-dependent 3',5'-cyclic nucleotide phosphodiesterase: pde1ca (145346950); rod cGMP-specific 3',5'-cyclic phosphodiesterase subunit beta: LOC145347244 (145347244); cone cGMP-specific 3',5'-cyclic phosphodiesterase subunit alpha': pde6c (145354353); retinal rod rhodopsin-sensitive cGMP 3',5'-cyclic phosphodiesterase subunit delta: pde6d (145340990); retinal cone rhodopsin-sensitive cGMP 3',5'-cyclic phosphodiesterase subunit gamma: LOC145361702 (145361702); cGMP-specific 3',5'-cyclic phosphodiesterase: pde5ab (145344285).
Guanine <=> GMP. GMP + Diphosphate <=> Guanine + 5-Phospho-alpha-D-ribose 1-diphosphate (R01229, EC 2.4.2.8). Catalysed by hypoxanthine phosphoribosyltransferase: LOC145341774 (145341774), hprt1 (145342409).
Xanthine <=> Xanthosine 5'-phosphate. Xanthosine 5'-phosphate + Diphosphate <=> Xanthine + 5-Phospho-alpha-D-ribose 1-diphosphate (R02142, EC 2.4.2.8). Catalysed by hypoxanthine phosphoribosyltransferase: LOC145341774, hprt1.
Xanthosine 5'-phosphate <=> Xanthosine. Xanthosine 5'-phosphate + H2O <=> Xanthosine + Orthophosphate (R02719, EC 3.1.3.5). Catalysed by 5'-nucleotidase: LOC145344921, nt5c2a, nt5m, LOC145357988.
Deoxyguanosine <=> dGMP. dGMP + H2O <=> Deoxyguanosine + Orthophosphate (R01968, EC 3.1.3.5). Catalysed by 5'-nucleotidase: LOC145344921, nt5c2a, nt5m, LOC145357988.
5,10-Methylenetetrahydrofolate <=> 5-Methyltetrahydrofolate. 5-Methyltetrahydrofolate + NADP+ <=> 5,10-Methylenetetrahydrofolate + NADPH + H+ (R01224, EC 1.5.1.53). Catalysed by methylenetetrahydrofolate reductase (NADPH): mthfr (145360066).
Tetrahydrofolate <=> 5,10-Methenyltetrahydrofolate. 5'-Phosphoribosylglycinamide + 5,10-Methenyltetrahydrofolate + H2O <=> 5'-Phosphoribosyl-N-formylglycinamide + Tetrahydrofolate (R04326, EC 2.1.2.2). Catalysed by phosphoribosylamine--glycine ligase / phosphoribosylglycinamide formyltransferase / phosphoribosylformylglycinamidine cyclo-ligase: gart.
AMP <=> Adenosine. ATP + Adenosine <=> ADP + AMP (R00185, EC 2.7.1.20). Catalysed by adenosine kinase: LOC145360583 (145360583).
ATP <=> 3',5'-Cyclic AMP. ATP <=> 3',5'-Cyclic AMP + Diphosphate (R00089, EC 4.6.1.1). Catalysed by adenylate cyclase 5: adcy5.
3',5'-Cyclic AMP <=> AMP. 3',5'-Cyclic AMP + H2O <=> AMP (R00191, EC 3.1.4.17, 3.1.4.53). Catalysed by cAMP-specific phosphodiesterase 4: pde4d (145341345), LOC145347785 (145347785), pde4a (145361075); calcium/calmodulin-dependent 3',5'-cyclic nucleotide phosphodiesterase: pde1ca.
dATP <=> dADP. dATP + Pyruvate <=> dADP + Phosphoenolpyruvate (R01138, EC 2.7.1.40). Catalysed by pyruvate kinase: pkma.
dAMP <=> Deoxyadenosine. dAMP + H2O <=> Deoxyadenosine + Orthophosphate (R02088, EC 3.1.3.5). Catalysed by 5'-nucleotidase: LOC145344921, nt5c2a, nt5m, LOC145357988.
IMP <=> Hypoxanthine. IMP + Diphosphate <=> Hypoxanthine + 5-Phospho-alpha-D-ribose 1-diphosphate (R01132, EC 2.4.2.8). Catalysed by hypoxanthine phosphoribosyltransferase: LOC145341774, hprt1.
IMP <=> GMP. IMP + Ammonia + NADP+ <=> GMP + NADPH + H+ (R01134, EC 1.7.1.7). Catalysed by GMP reductase: LOC145353631 (145353631), LOC145363457 (145363457).
3-Methyl-2-oxobutanoic acid <=> [Dihydrolipoyllysine-residue (2-methylpropanoyl)transferase] S-(2-methylpropanoyl)dihydrolipoyllysine. 3-Methyl-2-oxobutanoic acid + Enzyme N6-(lipoyl)lysine <=> [Dihydrolipoyllysine-residue (2-methylpropanoyl)transferase] S-(2-methylpropanoyl)dihydrolipoyllysine + CO2 (R01701, EC 1.2.4.4). Catalysed by 2-oxoisovalerate dehydrogenase E1 component subunit alpha: bckdha.
2-Oxobutanoate <=> 2-(alpha-Hydroxypropyl)thiamine diphosphate. 2-Oxobutanoate + Thiamin diphosphate <=> 2-(alpha-Hydroxypropyl)thiamine diphosphate + CO2 (R10996, EC 1.2.4.4). Catalysed by 2-oxoisovalerate dehydrogenase E1 component subunit alpha: bckdha.
2-(alpha-Hydroxypropyl)thiamine diphosphate <=> Enzyme N6-(S-propyldihydrolipoyl)lysine. 2-(alpha-Hydroxypropyl)thiamine diphosphate + Enzyme N6-(lipoyl)lysine <=> Enzyme N6-(S-propyldihydrolipoyl)lysine + Thiamin diphosphate (R10997, EC 1.2.4.4). Catalysed by 2-oxoisovalerate dehydrogenase E1 component subunit alpha: bckdha.
(S)-3-Methyl-2-oxopentanoic acid <=> [Dihydrolipoyllysine-residue (2-methylpropanoyl)transferase] S-(2-methylbutanoyl)dihydrolipoyllysine. (S)-3-Methyl-2-oxopentanoic acid + Enzyme N6-(lipoyl)lysine <=> [Dihydrolipoyllysine-residue (2-methylpropanoyl)transferase] S-(2-methylbutanoyl)dihydrolipoyllysine + CO2 (R04225, EC 1.2.4.4). Catalysed by 2-oxoisovalerate dehydrogenase E1 component subunit alpha: bckdha.
D-Fructose <=> D-Fructose 6-phosphate. ATP + D-Fructose <=> ADP + D-Fructose 6-phosphate (R00760, EC 2.7.1.1). Catalysed by hexokinase: hk1, hk2.
beta-D-Glucose <=> beta-D-Glucose 6-phosphate. ATP + beta-D-Glucose <=> ADP + beta-D-Glucose 6-phosphate (R01600, EC 2.7.1.1). Catalysed by hexokinase: hk1, hk2.
CMP <=> Cytidine. CMP + H2O <=> Cytidine + Orthophosphate (R00511, EC 3.1.3.5). Catalysed by 5'-nucleotidase: LOC145344921, nt5c2a, nt5m, LOC145357988.
CMP <=> Cytidine. ATP + Cytidine <=> ADP + CMP (R00513, EC 2.7.1.48). Catalysed by uridine kinase: LOC145344943 (145344943), LOC145347917 (145347917), LOC145353912 (145353912), LOC145360870 (145360870).
CMP <=> Cytidine. UTP + Cytidine <=> UDP + CMP (R00516). Catalysed by uridine kinase: LOC145344943, LOC145347917, LOC145353912, LOC145360870.
CMP <=> Cytidine. GTP + Cytidine <=> GDP + CMP (R00517, EC 2.7.1.48). Catalysed by uridine kinase: LOC145344943, LOC145347917, LOC145353912, LOC145360870.
CMP <=> Cytidine. dATP + Cytidine <=> dADP + CMP (R01548). Catalysed by uridine kinase: LOC145344943, LOC145347917, LOC145353912, LOC145360870.
CMP <=> Cytidine. dGTP + Cytidine <=> dGDP + CMP (R02091). Catalysed by uridine kinase: LOC145344943, LOC145347917, LOC145353912, LOC145360870.
CMP <=> Cytidine. dCTP + Cytidine <=> dCDP + CMP (R02371). Catalysed by uridine kinase: LOC145344943, LOC145347917, LOC145353912, LOC145360870.
CMP <=> Cytidine. dUTP + Cytidine <=> dUDP + CMP (R02372). Catalysed by uridine kinase: LOC145344943, LOC145347917, LOC145353912, LOC145360870.
L-Serine <=> D-Serine (R00589, EC 5.1.1.18). Catalysed by serine racemase: LOC145339217 (145339217).
L-Serine <=> L-Cysteine. L-Serine + Hydrogen sulfide <=> L-Cysteine + H2O (R00891, EC 4.2.1.22). Catalysed by cystathionine beta-synthase: cbsa.
alpha-D-Ribose 1-phosphate <=> D-Ribose 5-phosphate (R01057, EC 5.4.2.2). Catalysed by phosphoglucomutase: pgm1.
UMP <=> Uridine. UMP + H2O <=> Uridine + Orthophosphate (R00963, EC 3.1.3.5). Catalysed by 5'-nucleotidase: LOC145344921, nt5c2a, nt5m, LOC145357988.
UMP <=> Uridine. UTP + Uridine <=> UDP + UMP (R00967). Catalysed by uridine kinase: LOC145344943, LOC145347917, LOC145353912, LOC145360870.
UMP <=> Uridine. GTP + Uridine <=> GDP + UMP (R00968, EC 2.7.1.48). Catalysed by uridine kinase: LOC145344943, LOC145347917, LOC145353912, LOC145360870.
UMP <=> Uridine. ITP + Uridine <=> IDP + UMP (R00970). Catalysed by uridine kinase: LOC145344943, LOC145347917, LOC145353912, LOC145360870.
UMP <=> Uridine. dGTP + Uridine <=> dGDP + UMP (R01880). Catalysed by uridine kinase: LOC145344943, LOC145347917, LOC145353912, LOC145360870.
UMP <=> Uridine. dTTP + Uridine <=> dTDP + UMP (R02097). Catalysed by uridine kinase: LOC145344943, LOC145347917, LOC145353912, LOC145360870.
UMP <=> Uridine. dCTP + Uridine <=> dCDP + UMP (R02327). Catalysed by uridine kinase: LOC145344943, LOC145347917, LOC145353912, LOC145360870.
UMP <=> Uridine. dUTP + Uridine <=> dUDP + UMP (R02332). Catalysed by uridine kinase: LOC145344943, LOC145347917, LOC145353912, LOC145360870.
1-Phosphatidyl-D-myo-inositol <=> Inositol 1-phosphate. 1-Phosphatidyl-D-myo-inositol + H2O <=> Inositol 1-phosphate + 1,2-Diacyl-sn-glycerol (R03332, EC 3.1.4.11). Catalysed by phosphatidylinositol phospholipase C, gamma-1: LOC145346807, plcg1; phosphatidylinositol phospholipase C, beta: LOC145350763, plcb1.
Inositol 1-phosphate <=> myo-Inositol. Inositol 1-phosphate + H2O <=> myo-Inositol + Orthophosphate (R01185, EC 3.1.3.25). Catalysed by myo-inositol-1(or 4)-monophosphatase: impa1.
1-Phosphatidyl-D-myo-inositol <=> 1-Phosphatidyl-1D-myo-inositol 3-phosphate. ATP + 1-Phosphatidyl-D-myo-inositol <=> ADP + 1-Phosphatidyl-1D-myo-inositol 3-phosphate (R03362, EC 2.7.1.137). Catalysed by phosphatidylinositol 3-kinase: pik3c3 (145356072).
1-Phosphatidyl-D-myo-inositol <=> 1-Phosphatidyl-1D-myo-inositol 3-phosphate. 1-Phosphatidyl-1D-myo-inositol 3-phosphate + H2O <=> 1-Phosphatidyl-D-myo-inositol + Orthophosphate (R03363, EC 3.1.3.67). Catalysed by phosphatidylinositol-3,4,5-trisphosphate 3-phosphatase and dual-specificity protein phosphatase PTEN: ptenb (145354324).
1-Phosphatidyl-D-myo-inositol <=> 1-Phosphatidyl-1D-myo-inositol 4-phosphate. 1-Phosphatidyl-1D-myo-inositol 4-phosphate + H2O <=> 1-Phosphatidyl-D-myo-inositol + Orthophosphate (R11680, EC 3.1.3.-). Catalysed by phosphatidylinositol 4-phosphatase: sacm1lb (145351967).
1-Methylnicotinamide <=> N1-Methyl-4-pyridone-5-carboxamide. 1-Methylnicotinamide + Oxygen + H2O <=> N1-Methyl-4-pyridone-5-carboxamide + Hydrogen peroxide + H+ (R04085, EC 1.2.3.1). Catalysed by aldehyde oxidase: LOC145349908.
1-Methylnicotinamide <=> N1-Methyl-2-pyridone-5-carboxamide. 1-Methylnicotinamide + Oxygen + H2O <=> N1-Methyl-2-pyridone-5-carboxamide + Hydrogen peroxide + H+ (R08408, EC 1.2.3.1). Catalysed by aldehyde oxidase: LOC145349908.
Nicotinate D-ribonucleotide <=> Nicotinate D-ribonucleoside. Nicotinate D-ribonucleotide + H2O <=> Nicotinate D-ribonucleoside + Orthophosphate (R03346, EC 3.1.3.5). Catalysed by 5'-nucleotidase: LOC145344921, nt5c2a, nt5m, LOC145357988.
NAD+ <=> Nicotinamide. NAD+ + Histone N6-acetyl-L-lysine + H2O <=> Nicotinamide + Histone-L-lysine + O-Acetyl-ADP-ribose + H+ (R10633, EC 2.3.1.286). Catalysed by NAD-dependent protein deacetylase sirtuin 5: LOC145353802 (145353802).
NAD+ <=> Nicotinamide. NAD+ + Protein N6-acetyl-L-lysine + H2O <=> Nicotinamide + Protein lysine + O-Acetyl-ADP-ribose + H+ (R10634, EC 2.3.1.286). Catalysed by NAD-dependent protein deacetylase sirtuin 5: LOC145353802.
NAD+ <=> NADP+. NADPH + NAD+ + H+ <=> NADP+ + NADH + H+ (R13176, EC 7.1.1.1). Catalysed by proton-translocating NAD(P)+ transhydrogenase: LOC145349379 (145349379), nnt2 (145359644).
dGDP <=> dGTP. dGTP + Pyruvate <=> dGDP + Phosphoenolpyruvate (R01858, EC 2.7.1.40). Catalysed by pyruvate kinase: pkma.
Links Enzyme N6-(lipoyl)lysine + 4-Methyl-2-oxopentanoate and [Dihydrolipoyllysine-residue (2-methylpropanoyl)transferase] S-(3-methylbutanoyl)dihydrolipoyllysine. 4-Methyl-2-oxopentanoate + Enzyme N6-(lipoyl)lysine <=> [Dihydrolipoyllysine-residue (2-methylpropanoyl)transferase] S-(3-methylbutanoyl)dihydrolipoyllysine + CO2 (R01702, EC 1.2.4.4). Catalysed by 2-oxoisovalerate dehydrogenase E1 component subunit alpha: bckdha.
L-Arginine <=> N(omega)-Hydroxyarginine. L-Arginine + Oxygen + NADPH + H+ <=> N(omega)-Hydroxyarginine + NADP+ + H2O (R00558, EC 1.14.13.39). Catalysed by nitric-oxide synthase, brain: nos1 (145355925).
N(omega)-Hydroxyarginine <=> Nitric oxide. NADPH + 2 N(omega)-Hydroxyarginine + 2 Oxygen + H+ <=> NADP+ + 2 Nitric oxide + 2 L-Citrulline + 2 H2O (R00111, EC 1.14.13.39). Catalysed by nitric-oxide synthase, brain: nos1.
4-Guanidinobutanoate <=> 4-Aminobutanoate. L-Arginine + 4-Aminobutanoate <=> L-Ornithine + 4-Guanidinobutanoate (R01989, EC 2.1.4.1). Catalysed by glycine amidinotransferase: gatm.
L-Citrulline <=> L-Arginine. 2 L-Arginine + 4 Oxygen + 3 NADPH + 3 H+ <=> 2 Nitric oxide + 2 L-Citrulline + 3 NADP+ + 4 H2O (R00557, EC 1.14.13.39). Catalysed by nitric-oxide synthase, brain: nos1.
D-Gluconic acid <=> D-Glucono-1,5-lactone. D-Glucono-1,5-lactone + H2O <=> D-Gluconic acid (R01519, EC 3.1.1.17). Catalysed by gluconolactonase: LOC145349190.
Thymidine <=> dTMP. dTMP + H2O <=> Thymidine + Orthophosphate (R01569, EC 3.1.3.5). Catalysed by 5'-nucleotidase: LOC145344921, nt5c2a, nt5m, LOC145357988.
(GalNAc)1 (GlcNAc)1 (Ser/Thr)1 <=> (Gal)1 (GalNAc)1 (GlcNAc)1 (Ser/Thr)1. UDP-D-galactose + G00031 <=> UDP + G00032 (R07628, EC 2.4.1.-). Catalysed by beta-1,4-galactosyltransferase 5: LOC145353948.
Tetrahydrobiopterin <=> Dihydrobiopterin. Dihydrobiopterin + NADH + H+ <=> Tetrahydrobiopterin + NAD+ (R01793, EC 1.5.1.34). Catalysed by dihydropteridine reductase: LOC145343518 (145343518).
Tetrahydrobiopterin <=> Dihydrobiopterin. Dihydrobiopterin + NADPH + H+ <=> Tetrahydrobiopterin + NADP+ (R01794, EC 1.5.1.34). Catalysed by dihydropteridine reductase: LOC145343518.
Sphinganine <=> Dihydroceramide. Dihydroceramide + H2O <=> Fatty acid + Sphinganine (R06518, EC 3.5.1.23). Catalysed by dihydroceramidase: acer3 (145349222).
Sphinganine <=> Sphinganine 1-phosphate. Sphinganine 1-phosphate + H2O <=> Sphinganine + Orthophosphate (R06520, EC 3.1.3.4). Catalysed by phospholipid phosphatase: plpp3.
Sphingosine <=> Sphingosine 1-phosphate. Sphingosine 1-phosphate + H2O <=> Sphingosine + Orthophosphate (R06521, EC 3.1.3.4). Catalysed by phospholipid phosphatase: plpp3.
N-Acylsphingosine <=> Ceramide 1-phosphate. Ceramide 1-phosphate + H2O <=> N-Acylsphingosine + Orthophosphate (R06522, EC 3.1.3.4). Catalysed by phospholipid phosphatase: plpp3.
Dopamine <=> 3-Methoxytyramine. S-Adenosyl-L-methionine + Dopamine <=> S-Adenosyl-L-homocysteine + 3-Methoxytyramine (R04301, EC 2.1.1.6). Catalysed by catechol O-methyltransferase: LOC145338580 (145338580), tomt (145349461), LOC145356048 (145356048).
Homovanillate <=> 3,4-Dihydroxyphenylacetate. S-Adenosyl-L-methionine + 3,4-Dihydroxyphenylacetate <=> S-Adenosyl-L-homocysteine + Homovanillate (R03304, EC 2.1.1.6). Catalysed by catechol O-methyltransferase: LOC145338580, tomt, LOC145356048.
5-Oxoproline <=> L-Glutamate. ATP + 5-Oxoproline + 2 H2O <=> ADP + Orthophosphate + L-Glutamate (R00251, EC 3.5.2.9). Catalysed by 5-oxoprolinase (ATP-hydrolysing): oplah (145359484).
Propanoate <=> Propanoyl-CoA. ATP + Propanoate + CoA <=> AMP + Diphosphate + Propanoyl-CoA (R00925, EC 6.2.1.1). Catalysed by acetyl-CoA synthetase: acss2.
myo-Inositol 4-phosphate <=> myo-Inositol. myo-Inositol 4-phosphate + H2O <=> myo-Inositol + Orthophosphate (R01186, EC 3.1.3.25). Catalysed by myo-inositol-1(or 4)-monophosphatase: impa1.
1D-myo-Inositol 1,3,4,5-tetrakisphosphate <=> 1D-myo-Inositol 1,3,4-trisphosphate. ATP + 1D-myo-Inositol 1,3,4-trisphosphate <=> ADP + 1D-myo-Inositol 1,3,4,5-tetrakisphosphate (R03428, EC 2.7.1.159). Catalysed by inositol-1,3,4-trisphosphate 5/6-kinase / inositol-tetrakisphosphate 1-kinase: itpk1a.
L-Adrenaline <=> L-Metanephrine. S-Adenosyl-L-methionine + L-Adrenaline <=> S-Adenosyl-L-homocysteine + L-Metanephrine (R02920, EC 2.1.1.6). Catalysed by catechol O-methyltransferase: LOC145338580, tomt, LOC145356048.
3,4-Dihydroxyphenylethyleneglycol <=> 3-Methoxy-4-hydroxyphenylethyleneglycol. S-Adenosyl-L-methionine + 3,4-Dihydroxyphenylethyleneglycol <=> S-Adenosyl-L-homocysteine + 3-Methoxy-4-hydroxyphenylethyleneglycol (R04881, EC 2.1.1.6). Catalysed by catechol O-methyltransferase: LOC145338580, tomt, LOC145356048.
3,4-Dihydroxymandelate <=> 3-Methoxy-4-hydroxymandelate. S-Adenosyl-L-methionine + 3,4-Dihydroxymandelate <=> S-Adenosyl-L-homocysteine + 3-Methoxy-4-hydroxymandelate (R04887, EC 2.1.1.6). Catalysed by catechol O-methyltransferase: LOC145338580, tomt, LOC145356048.
L-Noradrenaline <=> L-Normetanephrine. S-Adenosyl-L-methionine + L-Noradrenaline <=> S-Adenosyl-L-homocysteine + L-Normetanephrine (R02534, EC 2.1.1.6). Catalysed by catechol O-methyltransferase: LOC145338580, tomt, LOC145356048.
1-Organyl-2-lyso-sn-glycero-3-phosphocholine <=> 1-Radyl-2-acyl-sn-glycero-3-phosphocholine. 1-Radyl-2-acyl-sn-glycero-3-phosphocholine + H2O <=> 1-Organyl-2-lyso-sn-glycero-3-phosphocholine + Carboxylate (R07387, EC 3.1.1.4). Catalysed by secretory phospholipase A2: LOC145355996, pla2g12b, LOC145361255; phospholipase B1, membrane-associated: LOC145352216; cytosolic phospholipase A2: LOC145347814.
D-Glucose 6-phosphate <=> D-Glucose. ATP + D-Glucose <=> ADP + D-Glucose 6-phosphate (R00299, EC 2.7.1.1). Catalysed by hexokinase: hk1, hk2.
D-Glucose 6-phosphate <=> 1D-myo-Inositol 3-phosphate (R07324, EC 5.5.1.4). Catalysed by myo-inositol-1-phosphate synthase: LOC145358601 (145358601).
Glutathione <=> 5-Oxoproline + Cys-Gly. Glutathione <=> Cys-Gly + 5-Oxoproline (R11861, EC 4.3.2.7). Catalysed by glutathione-specific gamma-glutamylcyclotransferase: chac2 (145350946).
Glutathione disulfide <=> Glutathione. Hydrogen peroxide + 2 Glutathione <=> Glutathione disulfide + 2 H2O (R00274, EC 1.11.1.9). Catalysed by glutathione peroxidase: LOC145341329 (145341329), gpx2 (145352780).
Dolichyl diphosphate <=> Dolichyl phosphate. Dolichyl diphosphate + H2O <=> Dolichyl phosphate + Orthophosphate (R01004, EC 3.6.1.43). Catalysed by dolichyldiphosphatase: dolpp1 (145358155).
P1,P3-Bis(5'-adenosyl) triphosphate <=> ADP. P1,P3-Bis(5'-adenosyl) triphosphate + H2O <=> ADP + AMP (R00187, EC 3.6.1.29). Catalysed by bis(5'-adenosyl)-triphosphatase: fhit (145341368).
ADP-ribose <=> D-Ribose 5-phosphate. ADP-ribose + H2O <=> AMP + D-Ribose 5-phosphate (R01054, EC 3.6.1.13). Catalysed by ADP-ribose diphosphatase / 8-oxo-dGDP phosphatase / ADP-D-ribose pyrophosphorylase: nudt5 (145355516).
Deoxycytidine <=> dCMP. dCMP + H2O <=> Deoxycytidine + Orthophosphate (R01664, EC 3.1.3.5). Catalysed by 5'-nucleotidase: LOC145344921, nt5c2a, nt5m, LOC145357988.
Pyridoxal <=> 4-Pyridoxate. Pyridoxal + Oxygen + H2O <=> 4-Pyridoxate + Hydrogen peroxide (R01709, EC 1.2.3.1). Catalysed by aldehyde oxidase: LOC145349908.
D-Glucosamine <=> D-Glucosamine 6-phosphate. ATP + D-Glucosamine <=> ADP + D-Glucosamine 6-phosphate (R01961, EC 2.7.1.1). Catalysed by hexokinase: hk1, hk2.
Prostaglandin H2 <=> Prostaglandin G2. Prostaglandin H2 + Acceptor + H2O <=> Prostaglandin G2 + Reduced acceptor (R00073, EC 1.14.99.1). Catalysed by prostaglandin-endoperoxide synthase 2: LOC145347815 (145347815).
Prostaglandin G2 <=> Arachidonate. Arachidonate + 2 Oxygen <=> Prostaglandin G2 (R01590, EC 1.14.99.1). Catalysed by prostaglandin-endoperoxide synthase 2: LOC145347815.
Arachidonate <=> Phosphatidylcholine. Phosphatidylcholine + H2O <=> 1-Acyl-sn-glycero-3-phosphocholine + Arachidonate (R01317, EC 3.1.1.4). Catalysed by secretory phospholipase A2: LOC145355996, pla2g12b, LOC145361255; phospholipase B1, membrane-associated: LOC145352216; cytosolic phospholipase A2: LOC145347814.
Nicotinamide-beta-riboside <=> Nicotinamide D-ribonucleotide. Nicotinamide D-ribonucleotide + H2O <=> Nicotinamide-beta-riboside + Orthophosphate (R02323, EC 3.1.3.5). Catalysed by 5'-nucleotidase: LOC145344921, nt5c2a, nt5m, LOC145357988.
Deoxyuridine <=> dUMP. dUMP + H2O <=> Deoxyuridine + Orthophosphate (R02102, EC 3.1.3.5). Catalysed by 5'-nucleotidase: LOC145344921, nt5c2a, nt5m, LOC145357988.
Deoxyuridine <=> Uracil. Deoxyuridine + Orthophosphate <=> Uracil + 2-Deoxy-D-ribose 1-phosphate (R02484, EC 2.4.2.3). Catalysed by uridine phosphorylase: upp2.
(R)-Lactaldehyde <=> Methylglyoxal. (R)-Lactaldehyde + NAD+ <=> Methylglyoxal + NADH + H+ (R02527, EC 1.1.1.79). Catalysed by glyoxylate/hydroxypyruvate reductase: LOC145342965.
N-Trimethyl-2-aminoethylphosphonate <=> CMP-N-trimethyl-2-aminoethylphosphonate. CTP + N-Trimethyl-2-aminoethylphosphonate <=> Diphosphate + CMP-N-trimethyl-2-aminoethylphosphonate (R02590, EC 2.7.7.15). Catalysed by choline-phosphate cytidylyltransferase: pcyt1aa, pcyt1ba.
1-(1-Alkenyl)-sn-glycero-3-phosphoethanolamine <=> sn-Glycero-3-phosphoethanolamine. 1-(1-Alkenyl)-sn-glycero-3-phosphoethanolamine + H2O <=> Aldehyde + sn-Glycero-3-phosphoethanolamine (R03415, EC 3.3.2.2). Catalysed by alkenylglycerophosphocholine hydrolase: tmem86a (145343864).
1D-myo-Inositol 3,4,5,6-tetrakisphosphate <=> 1D-myo-Inositol 1,3,4,5,6-pentakisphosphate. ATP + 1D-myo-Inositol 3,4,5,6-tetrakisphosphate <=> ADP + 1D-myo-Inositol 1,3,4,5,6-pentakisphosphate (R03479, EC 2.7.1.134). Catalysed by inositol-1,3,4-trisphosphate 5/6-kinase / inositol-tetrakisphosphate 1-kinase: itpk1a.
Carbamate <=> Carbamoyl phosphate. ATP + Carbamate <=> ADP + Carbamoyl phosphate (R01395, EC 6.3.5.5). Catalysed by carbamoyl-phosphate synthase / aspartate carbamoyltransferase / dihydroorotase: cad.
Selenophosphoric acid <=> L-Selenocysteinyl-tRNA(Sec). O-Phosphoseryl-tRNA(Sec) + Selenophosphoric acid + H2O <=> L-Selenocysteinyl-tRNA(Sec) + 2 Orthophosphate (R08224, EC 2.9.1.2). Catalysed by O-phospho-L-seryl-tRNASec:L-selenocysteinyl-tRNA synthase: sepsecs (145343242).
Linoleate <=> Phosphatidylcholine. Phosphatidylcholine + H2O <=> 1-Acyl-sn-glycero-3-phosphocholine + Linoleate (R07064, EC 3.1.1.4). Catalysed by secretory phospholipase A2: LOC145355996, pla2g12b, LOC145361255; phospholipase B1, membrane-associated: LOC145352216; cytosolic phospholipase A2: LOC145347814.
Glutaminyl-tRNA <=> L-Glutamine. ATP + L-Glutamine + tRNA(Gln) <=> AMP + Diphosphate + Glutaminyl-tRNA (R03652, EC 6.1.1.18). Catalysed by glutaminyl-tRNA synthetase: qars1 (145362727).
2-Acyl-1-alkyl-sn-glycero-3-phosphate <=> 1-Alkyl-2-acylglycerol. 2-Acyl-1-alkyl-sn-glycero-3-phosphate + H2O <=> 1-Alkyl-2-acylglycerol + Orthophosphate (R04162, EC 3.1.3.4). Catalysed by phospholipid phosphatase: plpp3.
2-Aminoethylphosphonate <=> CMP-2-aminoethylphosphonate. CTP + 2-Aminoethylphosphonate <=> Diphosphate + CMP-2-aminoethylphosphonate (R04247, EC 2.7.7.14). Catalysed by ethanolamine-phosphate cytidylyltransferase: pcyt2.
Phosphatidylinositol-3,4,5-trisphosphate <=> 1-Phosphatidyl-D-myo-inositol 4,5-bisphosphate. Phosphatidylinositol-3,4,5-trisphosphate + H2O <=> 1-Phosphatidyl-D-myo-inositol 4,5-bisphosphate + Orthophosphate (R04513, EC 3.1.3.67). Catalysed by phosphatidylinositol-3,4,5-trisphosphate 3-phosphatase and dual-specificity protein phosphatase PTEN: ptenb.
Phosphatidylinositol-3,4,5-trisphosphate <=> 1-Phosphatidyl-D-myo-inositol 4,5-bisphosphate. ATP + 1-Phosphatidyl-D-myo-inositol 4,5-bisphosphate <=> ADP + Phosphatidylinositol-3,4,5-trisphosphate (R04545, EC 2.7.1.153). Catalysed by phosphatidylinositol-4,5-bisphosphate 3-kinase catalytic subunit alpha/beta/delta: pik3cb (145340940).
5-Hydroxyindoleacetaldehyde <=> 5-Hydroxyindoleacetate. 5-Hydroxyindoleacetaldehyde + Oxygen + H2O <=> 5-Hydroxyindoleacetate + Hydrogen peroxide (R04904, EC 1.2.3.1). Catalysed by aldehyde oxidase: LOC145349908.
1-(1-Alkenyl)-sn-glycero-3-phosphoethanolamine <=> O-1-Alk-1-enyl-2-acyl-sn-glycero-3-phosphoethanolamine. O-1-Alk-1-enyl-2-acyl-sn-glycero-3-phosphoethanolamine + H2O <=> 1-(1-Alkenyl)-sn-glycero-3-phosphoethanolamine + Carboxylate (R07379, EC 3.1.1.4). Catalysed by secretory phospholipase A2: LOC145355996, pla2g12b, LOC145361255; phospholipase B1, membrane-associated: LOC145352216; cytosolic phospholipase A2: LOC145347814.
9-cis-Retinal <=> 9-cis-Retinoic acid. 9-cis-Retinal + Oxygen + H2O <=> 9-cis-Retinoic acid + Hydrogen peroxide (R08384, EC 1.2.3.1). Catalysed by aldehyde oxidase: LOC145349908.
9-cis-Retinal <=> 9-cis-Retinoic acid. 9-cis-Retinal + NAD+ + H2O <=> 9-cis-Retinoic acid + NADH + H+ (R08385, EC 1.2.1.36). Catalysed by retinal dehydrogenase: LOC145343078, aldh1a2.
Links Long-chain acyl-CoA and CoA. Long-chain acyl-CoA + H2O <=> Long-chain fatty acid + CoA (R09450, EC 3.1.2.2). Catalysed by acyl-coenzyme A thioesterase 7: acot7.
1-Phosphatidyl-1D-myo-inositol 5-phosphate <=> 1-Phosphatidyl-D-myo-inositol 4,5-bisphosphate. ATP + 1-Phosphatidyl-1D-myo-inositol 5-phosphate <=> ADP + 1-Phosphatidyl-D-myo-inositol 4,5-bisphosphate (R05803, EC 2.7.1.149). Catalysed by 1-phosphatidylinositol-5-phosphate 4-kinase: LOC145359298 (145359298), LOC145361441 (145361441).
1-Phosphatidyl-1D-myo-inositol 3,5-bisphosphate <=> 1-Phosphatidyl-1D-myo-inositol 3-phosphate. 1-Phosphatidyl-1D-myo-inositol 3,5-bisphosphate + H2O <=> 1-Phosphatidyl-1D-myo-inositol 3-phosphate + Orthophosphate (R12124, EC 3.1.3.-). Catalysed by phosphatidylinositol 3,5-bisphosphate 5-phosphatase: fig4a (145345175).

Other genes on the map:
LOC145343870 (145343870): stearoyl-CoA desaturase (Delta-9 desaturase) [K00507; EC 1.14.19.1]
scdb (145360566): stearoyl-CoA desaturase (Delta-9 desaturase) [K00507; EC 1.14.19.1]
ATP6 (54620567): F-type H+-transporting ATPase subunit a [K02126]
LOC145347260 (145347260): F-type H+-transporting ATPase subunit e [K02129]
atp5f1a (145353031): F-type H+-transporting ATPase subunit alpha [K02132]
atp5f1b (145350182): F-type H+-transporting ATPase subunit beta [K02133; EC 7.1.2.2]
atp5f1d (145358617): F-type H+-transporting ATPase subunit delta [K02134]
LOC145354040 (145354040): F-type H+-transporting ATPase subunit epsilon [K02135]
atp5f1c (145355502): F-type H+-transporting ATPase subunit gamma [K02136]
atp6v1h (145346669): V-type H+-transporting ATPase subunit H [K02144]
atp6v1b2a (145354459): V-type H+-transporting ATPase subunit B [K02147]
LOC145361165 (145361165): V-type H+-transporting ATPase subunit B [K02147]
LOC145344134 (145344134): V-type H+-transporting ATPase subunit E [K02150]
atp6v0e1 (145351898): V-type H+-transporting ATPase subunit e [K02153]
LOC145354242 (145354242): V-type H+-transporting ATPase subunit e [K02153]
LOC145344004 (145344004): V-type H+-transporting ATPase subunit a [K02154]
LOC145359130 (145359130): V-type H+-transporting ATPase subunit a [K02154]
COX1 (54620588): cytochrome c oxidase subunit 1 [K02256; EC 7.1.1.9]
COX3 (54620568): cytochrome c oxidase subunit 3 [K02262]
atp6v0b (145347686): V-type H+-transporting ATPase 21kDa proteolipid subunit [K03661]
ndufa8 (145358156): NADH dehydrogenase (ubiquinone) 1 alpha subcomplex subunit 8 [K03952]
ndufb8 (145360496): NADH dehydrogenase (ubiquinone) 1 beta subcomplex subunit 8 [K03964]
pigk (145347579): GPI-anchor transamidase subunit K [K05290]
ndufa13 (145358701): NADH dehydrogenase (ubiquinone) 1 alpha subcomplex subunit 13 [K11353]

Modules complete in this genome:
Adenine ribonucleotide biosynthesis, IMP => ADP,ATP (M00049)
beta-Oxidation, acyl-CoA synthesis (M00086)
Lactosylceramide biosynthesis (M00066)
Glycosaminoglycan biosynthesis, heparan sulfate backbone (M00059)
Creatine pathway (M00047)
GDP-Man biosynthesis, Man => GDP-Man (M01015)
